sporopollenin precursors biosynthesis in an organism or community that the file does not name
Subsystem of Leptolyngbya_sp.O-77 (paromita98/RECONSTRUCTION-OF-GENOME-SCALE-METABOLIC-MODEL), a genome-scale metabolic model of an organism or community that the file does not name. It holds 47 reactions and 1 gene.

reaction | equation | compartment | EC | gene rule | PMID
Butanoate:CoA ligase (AMP-forming) | ATP + CoA + Butyrate => PPi + H+ + AMP + Butyryl-CoA | cytosol | 6.2.1.2, 6.2.1.3 | NZ_AP017367_1_2399742_2401505 | -
FACOAL140(ISO) | ATP + CoA + fa1 => PPi + AMP + fa1coa | cytosol | 6.2.1.2, 6.2.1.3 | NZ_AP017367_1_2399742_2401505 | -
FACOAL150(anteiso) | ATP + CoA + fa4 => PPi + AMP + fa4coa | cytosol | 6.2.1.2, 6.2.1.3 | NZ_AP017367_1_2399742_2401505 | -
FACOAL150(ISO) | ATP + CoA + fa3 => PPi + AMP + fa3coa | cytosol | 6.2.1.2, 6.2.1.3 | NZ_AP017367_1_2399742_2401505 | -
FACOAL160(ISO) | ATP + CoA + fa6 => PPi + AMP + fa6coa | cytosol | 6.2.1.2, 6.2.1.3 | NZ_AP017367_1_2399742_2401505 | -
FACOAL170(anteiso) | ATP + CoA + fa12 => PPi + AMP + fa12coa | cytosol | 6.2.1.2, 6.2.1.3 | NZ_AP017367_1_2399742_2401505 | -
FACOAL170(ISO) | ATP + CoA + fa11 => PPi + AMP + fa11coa | cytosol | 6.2.1.2, 6.2.1.3 | NZ_AP017367_1_2399742_2401505 | -
fatty-acid-CoA ligase (decanoate transport via vectoral Co-A coupling) | ATP [cytosol] + CoA [cytosol] + H+ [extracellular space] + Decanoate [extracellular space] => PPi [cytosol] + 2 H+ [cytosol] + AMP [cytosol] + Decanoyl-CoA [cytosol] | several | 6.2.1.2, 6.2.1.3 | NZ_AP017367_1_2399742_2401505 | -
decanoyl-CoA hydrolase | H2O + Decanoyl-CoA => H+ + CoA + Decanoate | cytosol | 3.1.2.2 | - | -
fatty-acid--CoA ligase (decanoate), peroxisomal | ATP + CoA + Decanoate => PPi + H+ + AMP + Decanoyl-CoA | cytosol | 6.2.1.2, 6.2.1.3 | NZ_AP017367_1_2399742_2401505 | -
fatty-acid-CoA ligase (dodecanoate transport via vectoral Co-A coupling) | ATP [cytosol] + CoA [cytosol] + H+ [extracellular space] + ddca [extracellular space] => PPi [cytosol] + 2 H+ [cytosol] + AMP [cytosol] + Lauroyl-CoA [cytosol] | several | 6.2.1.2, 6.2.1.3 | NZ_AP017367_1_2399742_2401505 | -
lauroyl-CoA hydrolase | H2O + Lauroyl-CoA => H+ + CoA + ddca | cytosol | 3.1.2.2 | - | -
acyl-coenzyme A ligase | ATP + CoA + ddca => PPi + H+ + AMP + Lauroyl-CoA | cytosol | 6.2.1.2, 6.2.1.3 | NZ_AP017367_1_2399742_2401505 | -
fatty-acid-CoA ligase (tetradecanoate transport via vectoral Co-A coupling) | ATP [cytosol] + CoA [cytosol] + H+ [extracellular space] + Myristic acid [extracellular space] => PPi [cytosol] + 2 H+ [cytosol] + AMP [cytosol] + Myristoyl-CoA [cytosol] | several | 6.2.1.2, 6.2.1.3 | NZ_AP017367_1_2399742_2401505 | -
myristoyl-CoA hydrolase | H2O + Myristoyl-CoA => H+ + CoA + Myristic acid | cytosol | 3.1.2.2 | - | -
acyl-coenzyme A ligase | ATP + CoA + Myristic acid => PPi + H+ + AMP + Myristoyl-CoA | cytosol | 6.2.1.2, 6.2.1.3 | NZ_AP017367_1_2399742_2401505 | -
fatty-acid-CoA ligase (tetradecenoate transport via vectoral Co-A coupling) | ATP [cytosol] + CoA [cytosol] + H+ [extracellular space] + tetradecenoate [extracellular space] => PPi [cytosol] + H+ [cytosol] + AMP [cytosol] + Tetradecenoyl-CoA [cytosol] | several | 6.2.1.2, 6.2.1.3 | NZ_AP017367_1_2399742_2401505 | -
fatty-acid-CoA ligase (hexadecanoate transport via vectoral Co-A coupling) | ATP [cytosol] + CoA [cytosol] + H+ [extracellular space] + Palmitate [extracellular space] => PPi [cytosol] + 2 H+ [cytosol] + AMP [cytosol] + Palmitoyl-CoA [cytosol] | several | 6.2.1.2, 6.2.1.3 | NZ_AP017367_1_2399742_2401505 | -
Palmitoyl-CoA hydrolase | H2O + Palmitoyl-CoA => H+ + CoA + Palmitate | cytosol | 3.1.2.2 | - | -
Palmitate:CoA ligase (AMP-forming) | ATP + CoA + Palmitate => PPi + H+ + AMP + Palmitoyl-CoA | cytosol | 6.2.1.2, 6.2.1.3 | NZ_AP017367_1_2399742_2401505 | -
fatty-acid-CoA ligase (hexadecenoate transport via vectoral Co-A coupling) | ATP [cytosol] + CoA [cytosol] + H+ [extracellular space] + hexadecenoate [extracellular space] => PPi [cytosol] + H+ [cytosol] + AMP [cytosol] + Hexadecenoyl-CoA [cytosol] | several | 6.2.1.2, 6.2.1.3 | NZ_AP017367_1_2399742_2401505 | -
fatty-acid-CoA ligase (octadecanoate transport via vectoral Co-A coupling) | ATP [cytosol] + CoA [cytosol] + H+ [extracellular space] + ocdca [extracellular space] => PPi [cytosol] + 2 H+ [cytosol] + AMP [cytosol] + strcoa [cytosol] | several | 6.2.1.2, 6.2.1.3 | NZ_AP017367_1_2399742_2401505 | -
Stearoyl-CoA hydrolase | H2O + strcoa => H+ + CoA + ocdca | cytosol | 3.1.2.2 | - | -
acyl-coenzyme A ligase | ATP + CoA + ocdca => PPi + H+ + AMP + strcoa | cytosol | 6.2.1.2, 6.2.1.3 | NZ_AP017367_1_2399742_2401505 | -
fatty-acid-CoA ligase (octadecenoate transport via vectoral Co-A coupling) | ATP [cytosol] + CoA [cytosol] + H+ [extracellular space] + octadecenoate [extracellular space] => PPi [cytosol] + H+ [cytosol] + AMP [cytosol] + Octadecenoyl-CoA [cytosol] | several | 6.2.1.2, 6.2.1.3 | NZ_AP017367_1_2399742_2401505 | -
fatty-acid-CoA ligase (hexanoate transport via vectoral Co-A coupling) | ATP [cytosol] + CoA [cytosol] + H+ [extracellular space] + Hexanoate [extracellular space] => PPi [cytosol] + 2 H+ [cytosol] + AMP [cytosol] + Hexanoyl-CoA [cytosol] | several | 6.2.1.2, 6.2.1.3 | NZ_AP017367_1_2399742_2401505 | -
fatty-acid-CoA ligase (octanoate transport via vectoral Co-A coupling) | ATP [cytosol] + CoA [cytosol] + H+ [extracellular space] + octanoate [extracellular space] => PPi [cytosol] + 2 H+ [cytosol] + AMP [cytosol] + Octanoyl-CoA [cytosol] | several | 6.2.1.2, 6.2.1.3 | NZ_AP017367_1_2399742_2401505 | -
octanoyl-CoA ligase | ATP + CoA + octanoate => PPi + H+ + AMP + Octanoyl-CoA | cytosol | 6.2.1.2, 6.2.1.3 | NZ_AP017367_1_2399742_2401505 | -
fatty-acid--CoA ligase (octadecynoate) | ATP + CoA + octadecynoate => PPi + AMP + Octadecynoyl-CoA | cytosol | 6.2.1.2, 6.2.1.3 | NZ_AP017367_1_2399742_2401505 | -
fatty-acid--CoA ligase (Iso-C16:1) | ATP + CoA + Fatty acid (Iso-C16:1) <=> PPi + H+ + AMP + Iso-C16:1 CoA | cytosol | 6.2.1.2, 6.2.1.3 | NZ_AP017367_1_2399742_2401505 | -
fatty-acid--CoA ligase (anteiso-C17:1) | ATP + CoA + Fatty acid (Anteiso-C17:1) <=> PPi + H+ + AMP + Anteiso-C17:1 CoA | cytosol | 6.2.1.2, 6.2.1.3 | NZ_AP017367_1_2399742_2401505 | -
fatty-acid--CoA ligase (Iso-C17:1) | ATP + CoA + Fatty acid (Iso-C17:1) <=> PPi + H+ + AMP + Iso-C17:1 CoA | cytosol | 6.2.1.2, 6.2.1.3 | NZ_AP017367_1_2399742_2401505 | -
fatty-acid--CoA ligase (Iso-C14:0) | ATP + CoA + fa1 => PPi + AMP + Iso-C14:0 CoA | cytosol | 6.2.1.2, 6.2.1.3 | NZ_AP017367_1_2399742_2401505 | -
fatty-acid--CoA ligase (anteiso-C15:0) | ATP + CoA + fa4 => PPi + AMP + Anteiso-C15:0 CoA | cytosol | 6.2.1.2, 6.2.1.3 | NZ_AP017367_1_2399742_2401505 | -
fatty-acid--CoA ligase (Iso-C15:0) | ATP + CoA + fa3 => PPi + AMP + Iso-C15:0 CoA | cytosol | 6.2.1.2, 6.2.1.3 | NZ_AP017367_1_2399742_2401505 | -
fatty-acid--CoA ligase (Iso-C16:0) | ATP + CoA + fa6 => PPi + AMP + Iso-C16:0 CoA | cytosol | 6.2.1.2, 6.2.1.3 | NZ_AP017367_1_2399742_2401505 | -
fatty-acid--CoA ligase (Iso-C17:0) | ATP + CoA + fa11 => PPi + AMP + Iso-C17:0 CoA | cytosol | 6.2.1.2, 6.2.1.3 | NZ_AP017367_1_2399742_2401505 | -
Icosanoyl-CoA hydrolase | H2O + Icosanoyl-CoA => 2 H+ + CoA + Arachidic acid | cytosol | 3.1.2.2 | - | -
Oleoyl-CoA hydrolase | H2O + Oleoyl-CoA => H+ + CoA + Oleate | cytosol | 3.1.2.2 | - | -
acyl coa transferase (c18:1(c9)) | ATP + CoA + Oleate => PPi + H+ + AMP + cis-octadec-9-enoyl-coa | cytosol | 6.2.1.2, 6.2.1.3 | NZ_AP017367_1_2399742_2401505 | -
Linoleoyl-CoA hydrolase | H2O + Linoleoyl-CoA => 2 H+ + CoA + Linoleate | cytosol | 3.1.2.2 | - | -
rxn11713 | H2O + alpha-Linolenoyl-CoA => 2 H+ + CoA + Linolenate | cytosol | 3.1.2.2 | - | -
rxn11714 | H2O + (5Z,8Z,11Z,14Z,17Z)-Icosapentaenoyl-CoA => 2 H+ + CoA + Eicosapentaenoic acid | cytosol | 3.1.2.2 | - | -
rxn11715 | H2O + (4Z,7Z,10Z,13Z,16Z,19Z)-Docosahexaenoyl-CoA => 2 H+ + CoA + Docosahexaenoic acid | cytosol | 3.1.2.2 | - | -
rxn11716 | H2O + gamma-Linolenoyl-CoA => 2 H+ + CoA + Gamolenic acid | cytosol | 3.1.2.2 | - | -
rxn11717 | H2O + 8,11,14-Icosatrienoyl-CoA => 2 H+ + CoA + 8,11,14-Icosatrienoate | cytosol | 3.1.2.2 | - | -
rxn11718 | H2O + Arachidonyl-CoA => 2 H+ + CoA + Arachidonate | cytosol | 3.1.2.2 | - | -